guanosine ribonucleotides de novo biosynthesis in an organism or community that the file does not name
Subsystem of Coproplasma_stercorigallinarum_corn_gapFilled_adapted (ParkinsonLab/Chicken_microbiome), a genome-scale metabolic model of an organism or community that the file does not name. It holds 3 reactions and 1 gene.

reaction | equation | compartment | EC | gene rule | PMID
rxn00916_c0: Xanthosine-5'-phosphate:ammonia ligase (AMP-forming) | ATP + NH3 + XMP → 3 H+ + AMP + PPi + GMP | cytosol | 6.3.5.2, 6.3.4.1 | k141_77_5_1354 | -
rxn00917_c0: Xanthosine-5'-phosphate:L-glutamine amido-ligase (AMP-forming) | H2O + ATP + L-Glutamine + XMP → 3 H+ + AMP + PPi + L-Glutamate + GMP | cytosol | 6.3.5.2, 6.3.4.1 | k141_77_5_1354 | -
rxn11772_c0: 6-thioxanthine 5'-monophosphate:L-glutamine amido-ligase (AMP-forming) | H2O + ATP + L-Glutamine + 6-Thioxanthine 5'-monophosphate → 3 H+ + AMP + PPi + L-Glutamate + 6-Thioguanosine monophosphate | cytosol | 6.3.5.2, 6.3.4.1 | k141_77_5_1354 | -